Cardiolipin Biosynthesis CL(16:0/19:0/21:0/a-21:0) (SMP0281171)

Organism: Mus musculus
Category: Metabolite Pathway / Metabolic

Summary:
Cardiolipin (CL) is an important component of the inner mitochondrial membrane where it constitutes about 20% of the total lipid composition. It is essential for the optimal function of numerous enzymes that are involved in mitochondrial energy metabolism (Wikipedia). Cardiolipin biosynthesis occurs mainly in the mitochondria, but there also exists an alternative synthesis route for CDP-diacylglycerol that takes place in the endoplasmic reticulum. This second route may supplement this pathway. All membrane-localized enzymes are coloured dark green in the image. First, dihydroxyacetone phosphate (or glycerone phosphate) from glycolysis is used by the cytosolic enzyme glycerol-3-phosphate dehydrogenase [NAD(+)] to synthesize sn-glycerol 3-phosphate. Second, the mitochondrial outer membrane enzyme glycerol-3-phosphate acyltransferase esterifies an acyl-group to the sn-1 position of sn-glycerol 3-phosphate to form 1-acyl-sn-glycerol 3-phosphate (lysophosphatidic acid or LPA). Third, the enzyme 1-acyl-sn-glycerol-3-phosphate acyltransferase converts LPA into phosphatidic acid (PA or 1,2-diacyl-sn-glycerol 3-phosphate) by esterifying an acyl-group to the sn-2 position of the glycerol backbone. PA is then transferred to the inner mitochondrial membrane to continue cardiolipin synthesis. Fourth, magnesium-dependent phosphatidate cytidylyltransferase catalyzes the conversion of PA into CDP-diacylglycerol. Fifth, CDP-diacylglycerol--glycerol-3-phosphate 3-phosphatidyltransferase synthesizes phosphatidylglycerophosphate (PGP). Sixth, phosphatidylglycerophosphatase and protein-tyrosine phosphatase dephosphorylates PGP to form phosphatidylglycerol (PG). Last, cardiolipin synthase catalyzes the synthesis of cardiolipin by transferring a phosphatidyl group from a second CDP-diacylglycerol to PG. It requires a divalent metal cation cofactor.

References:
PMID 3027100, PMID 3755721, PMID 3015943, PMID 1721057, PMID 16682971, PMID 16141072